Path2Models BMID000000140976: Cyanoamino acid metabolism
Organism: Mesorhizobium ciceri bv. biserrulae (strain HAMBI 2942 / LMG 23838 / WSM1271)
8 reactions and 24 genes.
The model assigns no subsystems; reactions are grouped by the KEGG pathway of their KEGG reaction, so a group may be only a fragment of its pathway. Arrows are two-way because the pipeline did not curate directions.

1. 5,10-Methylenetetrahydrofolate:glycine hydroxymethyltransferase (MNXR2619_i), EC 2.1.2.1
   (6R)-5,10-methylenetetrahydrofolate + H2O + glycine <=> L-serine + (6S)-5,6,7,8-tetrahydrofolate  (intracellular)
   Genes: Mesci_2043 or Mesci_4481 or Mesci_5634 or Mesci_0695 or Mesci_2038 or Mesci_4178 or Mesci_5146 or Mesci_5161 or MetaCyc_GHQ5_2070_MONOMER or MetaCyc_GHQ5_4537_MONOMER or MetaCyc_GHQ5_5696_MONOMER

2. (5-Glutamyl)-peptide:amino-acid 5-glutamyltransferase (MNXR41383_i), EC 2.3.2.2
   H2O + gamma-Glutamyl-beta-cyanoalanine <=> H(+) + 3-cyano-L-alaninate + L-glutamate  (intracellular)
   Genes: Mesci_0653 or Mesci_5939

3. gamma-Glutamyl-beta-aminopropiononitrile amidohydrolase (MNXR59575_i), EC 2.3.2.2
   H2O + gamma-glutamyl-beta-aminopropiononitrile <=> β-aminopropionitrile + L-glutamate  (intracellular)
   Genes: Mesci_0653 or Mesci_5939

4. Formamide amidohydrolase (MNXR2273_i), EC 3.5.1.49
   formamide + H2O <=> NH4(+) + formate  (intracellular)
   Genes: MetaCyc_GHQ5_671_MONOMER

5. L-aspartate:ammonia ligase (AMP-forming) (MNXR844_i), EC 6.3.1.1, 6.3.5.4
   H(+) + diphosphate(3-) + AMP + L-asparagine zwitterion <=> NH4(+) + ATP + L-aspartate(1-)  (intracellular)
   Genes: Mesci_0245 or Mesci_5359 or Mesci_5375 or Mesci_6442 or MetaCyc_GHQ5_6505_MONOMER or MetaCyc_GHQ5_247_MONOMER or MetaCyc_GHQ5_5437_MONOMER or MetaCyc_GHQ5_5421_MONOMER

6. L-Asparagine amidohydrolase (MNXR842_i), EC 3.5.1.1, 3.5.1.38, 3.5.5.4
   NH4(+) + L-aspartate(1-) <=> L-asparagine zwitterion + H2O  (intracellular)
   Genes: Mesci_0245 or Mesci_5359 or Mesci_5375 or Mesci_6442 or MetaCyc_GHQ5_4978_MONOMER

7. RXN-5341.c (MNXR22682_i), EC 3.2.1.21
   H2O + linamarin <=> beta-D-glucose + 2-hydroxy-2-methylpropanenitrile  (intracellular)
   Genes: MetaCyc_GHQ5_6249_MONOMER

8. RXN-9674.c (MNXR23958_i), EC 3.2.1.21
   beta-D-glucose + (2R)-2-hydroxy-2-methylbutanenitrile <=> lotaustralin + H2O  (intracellular)
   Genes: MetaCyc_GHQ5_6249_MONOMER

Genes: Mesci_2043, Mesci_4481, Mesci_5634, Mesci_0695, Mesci_2038, Mesci_4178, Mesci_5146, Mesci_5161, MetaCyc_GHQ5_2070_MONOMER, MetaCyc_GHQ5_4537_MONOMER, MetaCyc_GHQ5_5696_MONOMER, Mesci_0653, Mesci_5939, Mesci_0245, Mesci_5359, Mesci_5375, Mesci_6442, MetaCyc_GHQ5_6505_MONOMER, MetaCyc_GHQ5_247_MONOMER, MetaCyc_GHQ5_5437_MONOMER, MetaCyc_GHQ5_5421_MONOMER, MetaCyc_GHQ5_4978_MONOMER, MetaCyc_GHQ5_671_MONOMER, MetaCyc_GHQ5_6249_MONOMER